A KEGG organism pathway
Organism: Streptomyces solicathayae (Prokaryotes > Bacteria > Actinomycetota > Streptomyces)
Projected from a reference pathway through KEGG orthologs, so not all of it need apply to this organism.
Only part of this genome's gene assignments is listed here. (part 2 of 4)

Reaction sequence 27 (genes listed for only part of it):
Step 1: Phosphoenolpyruvate + D-Erythrose 4-phosphate <=> 2-Dehydro-3-deoxy-D-arabino-heptonate 7-phosphate. Phosphoenolpyruvate + D-Erythrose 4-phosphate + H2O <=> 2-Dehydro-3-deoxy-D-arabino-heptonate 7-phosphate + Orthophosphate (R01826, EC 2.5.1.54). Catalysed by 3-deoxy-7-phosphoheptulonate synthase: R2D22_09370, R2D22_27100.
Step 2: 2-Dehydro-3-deoxy-D-arabino-heptonate 7-phosphate <=> 3-Dehydroquinate. 2-Dehydro-3-deoxy-D-arabino-heptonate 7-phosphate <=> 3-Dehydroquinate + Orthophosphate (R03083, EC 4.2.3.4). Catalysed by 3-dehydroquinate synthase: aroB (R2D22_30675).
Step 3: 3-Dehydroquinate <=> 3-Dehydroshikimate. 3-Dehydroquinate <=> 3-Dehydroshikimate + H2O (R03084, EC 4.2.1.10). Catalysed by 3-dehydroquinate dehydratase II: aroQ (R2D22_30680).
Step 4: 3-Dehydroshikimate <=> Shikimate. Reaction R02413.
Step 5: Shikimate <=> Shikimate 3-phosphate. Reaction R02412.
Step 6: Shikimate 3-phosphate <=> 5-O-(1-Carboxyvinyl)-3-phosphoshikimate. Phosphoenolpyruvate + Shikimate 3-phosphate <=> Orthophosphate + 5-O-(1-Carboxyvinyl)-3-phosphoshikimate (R03460, EC 2.5.1.19). Catalysed by 3-phosphoshikimate 1-carboxyvinyltransferase: aroA (R2D22_10375), aroA (R2D22_12455).
Step 7: 5-O-(1-Carboxyvinyl)-3-phosphoshikimate <=> Chorismate. 5-O-(1-Carboxyvinyl)-3-phosphoshikimate <=> Chorismate + Orthophosphate (R01714, EC 4.2.3.5). Catalysed by chorismate synthase: aroC (R2D22_30665).

Reaction sequence 28 (genes listed for only part of it):
Step 1: L-Glutamyl-tRNA(Glu) <=> (S)-4-Amino-5-oxopentanoate. Reaction R04109.
Step 2: (S)-4-Amino-5-oxopentanoate <=> 5-Aminolevulinate. Reaction R02272.
Step 3: 5-Aminolevulinate <=> Porphobilinogen. Reaction R00036 (hemB), as in step 4 of reaction sequence 8.
Step 4: Porphobilinogen <=> Hydroxymethylbilane. Reaction R00084 (hemC), as in step 5 of reaction sequence 8.
Step 5: Hydroxymethylbilane <=> Uroporphyrinogen III. Reaction R03165.
Step 6: Uroporphyrinogen III <=> Precorrin 2. 2 S-Adenosyl-L-methionine + Uroporphyrinogen III <=> 2 S-Adenosyl-L-homocysteine + Precorrin 2 (R03194, EC 2.1.1.107). Catalysed by uroporphyrin-III C-methyltransferase / precorrin-2 dehydrogenase / sirohydrochlorin ferrochelatase: cobA (R2D22_30330).
Step 7: Precorrin 2 <=> Sirohydrochlorin. Precorrin 2 + NAD+ <=> Sirohydrochlorin + NADH + H+ (R03947, EC 1.3.1.76). Catalysed by uroporphyrin-III C-methyltransferase / precorrin-2 dehydrogenase / sirohydrochlorin ferrochelatase: cobA.
Step 8: Sirohydrochlorin <=> Siroheme. Siroheme + 2 H+ <=> Fe2+ + Sirohydrochlorin (R02864, EC 4.99.1.4). Catalysed by uroporphyrin-III C-methyltransferase / precorrin-2 dehydrogenase / sirohydrochlorin ferrochelatase: cobA.

Reaction sequence 29 (genes listed for only part of it):
Step 1: L-Glutamyl-tRNA(Glu) <=> (S)-4-Amino-5-oxopentanoate. Reaction R04109.
Step 2: (S)-4-Amino-5-oxopentanoate <=> 5-Aminolevulinate. Reaction R02272.
Step 3: 5-Aminolevulinate <=> Porphobilinogen. Reaction R00036 (hemB), as in step 4 of reaction sequence 8.
Step 4: Porphobilinogen <=> Hydroxymethylbilane. Reaction R00084 (hemC), as in step 5 of reaction sequence 8.
Step 5: Hydroxymethylbilane <=> Uroporphyrinogen III. Reaction R03165.
Step 6: Uroporphyrinogen III <=> Coproporphyrinogen III. Reaction R03197 (hemE), as in step 7 of reaction sequence 8.
Step 7: Coproporphyrinogen III <=> Coproporphyrin III. Coproporphyrinogen III + 3 Oxygen <=> Coproporphyrin III + 3 Hydrogen peroxide (R04178, EC 1.3.3.15). Catalysed by protoporphyrinogen/coproporphyrinogen III oxidase: hemG.
Step 8: Coproporphyrin III <=> Fe-coproporphyrin III. Reaction R11329.
Step 9: Fe-coproporphyrin III <=> Heme. Fe-coproporphyrin III + 2 Hydrogen peroxide <=> Heme + 2 CO2 + 4 H2O (R11522, EC 1.3.98.5). Catalysed by hydrogen peroxide-dependent heme synthase: hemQ (R2D22_08845).

Reaction sequence 30 (genes listed for only part of it):
Step 1: Sulfur-carrier protein <=> Adenylyl-[sulfur-carrier protein]. Reaction R07459.
Step 2: Adenylyl-[sulfur-carrier protein] <=> Thiocarboxy-[sulfur-carrier protein]. Reaction R07461.
Step 3: New starting compound: Glycine <=> Iminoglycine. Glycine + Oxygen <=> Iminoglycine + Hydrogen peroxide (R07463, EC 1.4.3.19). Catalysed by glycine oxidase: thiO (R2D22_27145).
Step 4: 1-Deoxy-D-xylulose 5-phosphate + Iminoglycine + Thiocarboxy-[sulfur-carrier protein] <=> 2-[(2R,5Z)-2-Carboxy-4-methylthiazol-5(2H)-ylidene]ethyl phosphate. 1-Deoxy-D-xylulose 5-phosphate + Iminoglycine + Thiocarboxy-[sulfur-carrier protein] <=> 2-[(2R,5Z)-2-Carboxy-4-methylthiazol-5(2H)-ylidene]ethyl phosphate + Sulfur-carrier protein + 2 H2O (R10247, EC 2.8.1.10). Catalysed by thiazole synthase: R2D22_27135.
Step 5: 2-[(2R,5Z)-2-Carboxy-4-methylthiazol-5(2H)-ylidene]ethyl phosphate <=> 2-(2-Carboxy-4-methylthiazol-5-yl)ethyl phosphate. Reaction R09977.
Step 6: New starting compound: Aminoimidazole ribotide <=> 4-Amino-2-methyl-5-(phosphooxymethyl)pyrimidine. Aminoimidazole ribotide + S-Adenosyl-L-methionine <=> 4-Amino-2-methyl-5-(phosphooxymethyl)pyrimidine + 5'-Deoxyadenosine + L-Methionine + Formate + CO (R03472, EC 4.1.99.17). Catalysed by phosphomethylpyrimidine synthase: thiC (R2D22_18630).
Step 7: 4-Amino-2-methyl-5-(phosphooxymethyl)pyrimidine <=> 4-Amino-5-hydroxymethyl-2-methylpyrimidine diphosphate. ATP + 4-Amino-2-methyl-5-(phosphooxymethyl)pyrimidine <=> ADP + 4-Amino-5-hydroxymethyl-2-methylpyrimidine diphosphate (R04509, EC 2.7.4.7). Catalysed by hydroxymethylpyrimidine/phosphomethylpyrimidine kinase: thiD (R2D22_10815).
Step 8: 4-Amino-5-hydroxymethyl-2-methylpyrimidine diphosphate + 2-(2-Carboxy-4-methylthiazol-5-yl)ethyl phosphate <=> Thiamin monophosphate. 4-Amino-5-hydroxymethyl-2-methylpyrimidine diphosphate + 2-(2-Carboxy-4-methylthiazol-5-yl)ethyl phosphate <=> Thiamin monophosphate + Diphosphate + CO2 (R10712, EC 2.5.1.3). Catalysed by thiamine-phosphate pyrophosphorylase: thiE (R2D22_27160).
Step 9: Thiamin monophosphate <=> Thiamin diphosphate. Reaction R00617.

Reaction sequence 31 (genes listed for only part of it):
Step 1: IMP <=> Xanthosine 5'-phosphate. Reaction R01130.
Step 2: Xanthosine 5'-phosphate <=> GMP. ATP + Xanthosine 5'-phosphate + Ammonia <=> AMP + Diphosphate + GMP (R01230, EC 6.3.5.2). Catalysed by GMP synthase (glutamine-hydrolysing): guaA (R2D22_14815). Alternatively: ATP + Xanthosine 5'-phosphate + L-Glutamine + H2O <=> AMP + Diphosphate + GMP + L-Glutamate (R01231, EC 6.3.5.2). Catalysed by GMP synthase (glutamine-hydrolysing): guaA.
Step 3: GMP <=> GDP. ATP + GMP <=> ADP + GDP (R00332, EC 2.7.4.8). Catalysed by guanylate kinase: gmk (R2D22_30755).
Step 4: GDP <=> GTP. ATP + GDP <=> ADP + GTP (R00330, EC 2.7.4.6). Catalysed by nucleoside-diphosphate kinase: ndk.

Reaction sequence 32 (genes listed for only part of it):
Step 1: ADP <=> dADP. Reaction R02017.
Step 2: dADP <=> dATP. ATP + dADP <=> ADP + dATP (R01137, EC 2.7.4.6). Catalysed by nucleoside-diphosphate kinase: ndk.
Step 3: New starting compound: GDP <=> dGDP. Reaction R02019.
Step 4: dGDP <=> dGTP. ATP + dGDP <=> ADP + dGTP (R01857, EC 2.7.4.6). Catalysed by nucleoside-diphosphate kinase: ndk.
Step 5: New starting compound: CDP <=> dCDP. Reaction R02024.
Step 6: dCDP <=> dCTP. ATP + dCDP <=> ADP + dCTP (R02326, EC 2.7.4.6). Catalysed by nucleoside-diphosphate kinase: ndk.
Step 7: New starting compound: UDP <=> dUDP. Reaction R02018.
Step 8: dUDP <=> dUTP. Reaction R02331 (ndk), as in step 2 of reaction sequence 10.

Reaction sequence 33 (genes listed for only part of it):
Step 1: L-Aspartate <=> Iminoaspartate. Reaction R00481 or R07410 or R07407.
Step 2: Iminoaspartate <=> Quinolinate. Quinolinate + 2 H2O + Orthophosphate <=> Iminoaspartate + Glycerone phosphate (R04292, EC 2.5.1.72). Catalysed by quinolinate synthase: nadA (R2D22_26885).
Step 3: Quinolinate <=> Nicotinate D-ribonucleotide. Nicotinate D-ribonucleotide + Diphosphate + CO2 <=> Quinolinate + 5-Phospho-alpha-D-ribose 1-diphosphate (R03348, EC 2.4.2.19). Catalysed by nicotinate-nucleotide pyrophosphorylase (carboxylating): nadC (R2D22_16505).
Step 4: Nicotinate D-ribonucleotide <=> Deamino-NAD+. ATP + Nicotinate D-ribonucleotide <=> Diphosphate + Deamino-NAD+ (R03005, EC 2.7.7.18). Catalysed by nicotinate-nucleotide adenylyltransferase: nadD (R2D22_24750).
Step 5: Deamino-NAD+ <=> NAD+. ATP + Deamino-NAD+ + Ammonia <=> AMP + Diphosphate + NAD+ (R00189, EC 6.3.1.5). Catalysed by NAD+ synthase: nadE (R2D22_34680).

Reaction sequence 34 (genes listed for only part of it):
Step 1: 5-Amino-6-(1-D-ribitylamino)uracil <=> 5-Amino-5-(4-hydroxybenzyl)-6-(D-ribitylimino)-5,6-dihydrouracil. 5-Amino-6-(1-D-ribitylamino)uracil + L-Tyrosine + S-Adenosyl-L-methionine <=> 5-Amino-5-(4-hydroxybenzyl)-6-(D-ribitylimino)-5,6-dihydrouracil + Iminoglycine + L-Methionine + 5'-Deoxyadenosine (R12161, EC 2.5.1.147). Catalysed by FO synthase: R2D22_21500.
Step 2: 5-Amino-5-(4-hydroxybenzyl)-6-(D-ribitylimino)-5,6-dihydrouracil <=> 7,8-Didemethyl-8-hydroxy-5-deazariboflavin. 5-Amino-5-(4-hydroxybenzyl)-6-(D-ribitylimino)-5,6-dihydrouracil + S-Adenosyl-L-methionine <=> 7,8-Didemethyl-8-hydroxy-5-deazariboflavin + Ammonia + L-Methionine + 5'-Deoxyadenosine (R12162, EC 4.3.1.32). Catalysed by FO synthase: R2D22_21500.
Step 3: New starting compound: (2S)-2-Phospholactate <=> (2S)-Lactyl-2-diphospho-5'-guanosine. (2S)-2-Phospholactate + GTP <=> (2S)-Lactyl-2-diphospho-5'-guanosine + Diphosphate (R09397, EC 2.7.7.68). Catalysed by 2-phospho-L-lactate/phosphoenolpyruvate guanylyltransferase: cofC (R2D22_10850).
Step 4: (2S)-Lactyl-2-diphospho-5'-guanosine + 7,8-Didemethyl-8-hydroxy-5-deazariboflavin <=> Coenzyme F420-0. 7,8-Didemethyl-8-hydroxy-5-deazariboflavin + (2S)-Lactyl-2-diphospho-5'-guanosine <=> Coenzyme F420-0 + GMP (R09398, EC 2.7.8.28). Catalysed by LPPG:FO 2-phospho-L-lactate transferase: cofD (R2D22_22665).
Step 5: Coenzyme F420-0 <=> Coenzyme F420-1. Reaction R09399.
Step 6: Coenzyme F420-1 <=> Coenzyme F420. Reaction R09400.

Reaction sequence 35 (genes listed for only part of it):
Step 1: D-Glucose 1-phosphate <=> ADP-glucose. Reaction R00948.
Step 2: ADP-glucose <=> Amylose. Reaction R02421.
Step 3: Amylose <=> Starch (R02110, EC 2.4.1.18). Catalysed by 1,4-alpha-glucan branching enzyme: glgB (R2D22_11475).
Step 4: Starch <=> Maltodextrin. Starch + n H2O <=> (n+1) Maltodextrin (R11261, EC 3.2.1.68). Catalysed by isoamylase: glgX (R2D22_08420), glgX (R2D22_11400).
Step 5: Maltodextrin <=> 1-alpha-D-[(1->4)-alpha-D-Glucosyl](n-1)-alpha-D-glucopyranoside (R01824, EC 5.4.99.15). Catalysed by (1->4)-alpha-D-glucan 1-alpha-D-glucosylmutase: treY (R2D22_08425).
Step 6: 1-alpha-D-[(1->4)-alpha-D-Glucosyl](n-1)-alpha-D-glucopyranoside <=> alpha,alpha-Trehalose. 1-alpha-D-[(1->4)-alpha-D-Glucosyl](n-1)-alpha-D-glucopyranoside + H2O <=> alpha,alpha-Trehalose + Maltodextrin (R11256, EC 3.2.1.141). Catalysed by maltooligosyltrehalose trehalohydrolase: treZ (R2D22_08465).

Reaction sequence 36 (genes listed for only part of it):
Step 1: L-Glutamate + L-Cysteine <=> gamma-L-Glutamyl-L-cysteine. ATP + L-Glutamate + L-Cysteine <=> ADP + Orthophosphate + gamma-L-Glutamyl-L-cysteine (R00894, EC 6.3.2.2). Catalysed by glutamate---cysteine ligase: egtA (R2D22_04590).
Step 2: New starting compound: L-Histidine <=> Hercynine. L-Histidine + 3 S-Adenosyl-L-methionine + H+ <=> Hercynine + 3 S-Adenosyl-L-homocysteine (R01169, EC 2.1.1.44). Catalysed by L-histidine Nalpha-methyltransferase: egtD (R2D22_04605).
Step 3: gamma-L-Glutamyl-L-cysteine + Hercynine <=> gamma-L-Glutamyl-S-(hercyn-2-yl)-L-cysteine S-oxide. Hercynine + gamma-L-Glutamyl-L-cysteine + Oxygen <=> gamma-L-Glutamyl-S-(hercyn-2-yl)-L-cysteine S-oxide + H2O (R11013, EC 1.14.99.50). Catalysed by gamma-glutamyl hercynylcysteine S-oxide synthase: egtB (R2D22_04595).
Step 4: gamma-L-Glutamyl-S-(hercyn-2-yl)-L-cysteine S-oxide <=> S-(Hercyn-2-yl)-L-cysteine S-oxide. gamma-L-Glutamyl-S-(hercyn-2-yl)-L-cysteine S-oxide + H2O <=> S-(Hercyn-2-yl)-L-cysteine S-oxide + L-Glutamate (R11021, EC 3.5.1.118). Catalysed by gamma-glutamyl hercynylcysteine S-oxide hydrolase: egtC (R2D22_04600).
Step 5: S-(Hercyn-2-yl)-L-cysteine S-oxide <=> Ergothioneine. Reaction R11023.

Reaction sequence 37:
Step 1: Chorismate <=> Prephenate (R01715, EC 5.4.99.5). Catalysed by chorismate mutase: aroH (R2D22_29160).
Step 2: Prephenate <=> Phenylpyruvate. Prephenate <=> Phenylpyruvate + H2O + CO2 (R01373, EC 4.2.1.51). Catalysed by prephenate dehydratase: pheA (R2D22_18830).
Step 3: Phenylpyruvate <=> L-Phenylalanine. L-Phenylalanine + 2-Oxoglutarate <=> Phenylpyruvate + L-Glutamate (R00694, EC 2.6.1.1). Catalysed by aspartate aminotransferase: R2D22_15350.

Reaction sequence 38 (genes listed for only part of it):
Step 1: UMP <=> UDP. ATP + UMP <=> ADP + UDP (R00158, EC 2.7.4.22). Catalysed by uridylate kinase: pyrH (R2D22_10580).
Step 2: UDP <=> UTP. ATP + UDP <=> ADP + UTP (R00156, EC 2.7.4.6). Catalysed by nucleoside-diphosphate kinase: ndk.
Step 3: UTP <=> CTP. Reaction R00571 or R00573.
Step 4: CTP <=> CDP. ATP + CDP <=> ADP + CTP (R00570, EC 2.7.4.6). Catalysed by nucleoside-diphosphate kinase: ndk.

Reaction sequence 39 (genes listed for only part of it):
Step 1: L-Histidine <=> Urocanate. L-Histidine <=> Urocanate + Ammonia (R01168, EC 4.3.1.3). Catalysed by histidine ammonia-lyase: hutH (R2D22_14090), hutH (R2D22_32525).
Step 2: Urocanate <=> 4-Imidazolone-5-propanoate. 4-Imidazolone-5-propanoate <=> Urocanate + H2O (R02914, EC 4.2.1.49). Catalysed by urocanate hydratase: hutU (R2D22_22450), hutU (R2D22_32505).
Step 3: 4-Imidazolone-5-propanoate <=> N-Formimino-L-glutamate. 4-Imidazolone-5-propanoate + H2O <=> N-Formimino-L-glutamate (R02288, EC 3.5.2.7). Catalysed by imidazolonepropionase: hutI (R2D22_22465).
Step 4: N-Formimino-L-glutamate <=> N-Formyl-L-glutamate. Reaction R02286.
Step 5: N-Formyl-L-glutamate <=> L-Glutamate. Reaction R00525.

Reaction sequence 40 (genes listed for only part of it):
Step 1: L-Valine <=> 3-Methyl-2-oxobutanoic acid. Reaction R01214.
Step 2: 3-Methyl-2-oxobutanoic acid <=> 2-Dehydropantoate. 5,10-Methylenetetrahydrofolate + 3-Methyl-2-oxobutanoic acid + H2O <=> Tetrahydrofolate + 2-Dehydropantoate (R01226, EC 2.1.2.11). Catalysed by 3-methyl-2-oxobutanoate hydroxymethyltransferase: panB (R2D22_26390).
Step 3: 2-Dehydropantoate <=> (R)-Pantoate. Reaction R02472.
Step 4: New starting compound: L-Aspartate <=> beta-Alanine. L-Aspartate <=> beta-Alanine + CO2 (R00489, EC 4.1.1.11). Catalysed by aspartate 1-decarboxylase: R2D22_04850.
Step 5: (R)-Pantoate + beta-Alanine <=> Pantothenate. ATP + (R)-Pantoate + beta-Alanine <=> AMP + Diphosphate + Pantothenate (R02473, EC 6.3.2.1). Catalysed by pantoate--beta-alanine ligase: panC (R2D22_16515).

Reaction sequence 41 (genes listed for only part of it):
Step 1: 5-(2-Hydroxyethyl)-4-methylthiazole <=> 4-Methyl-5-(2-phosphooxyethyl)thiazole. Reaction R04448.
Step 2: New starting compound: 4-Amino-5-hydroxymethyl-2-methylpyrimidine <=> 4-Amino-2-methyl-5-(phosphooxymethyl)pyrimidine. ATP + 4-Amino-5-hydroxymethyl-2-methylpyrimidine <=> ADP + 4-Amino-2-methyl-5-(phosphooxymethyl)pyrimidine (R03471, EC 2.7.1.49). Catalysed by hydroxymethylpyrimidine/phosphomethylpyrimidine kinase: thiD.
Step 3: 4-Amino-2-methyl-5-(phosphooxymethyl)pyrimidine <=> 4-Amino-5-hydroxymethyl-2-methylpyrimidine diphosphate. Reaction R04509 (thiD), as in step 7 of reaction sequence 30.
Step 4: 4-Amino-5-hydroxymethyl-2-methylpyrimidine diphosphate + 4-Methyl-5-(2-phosphooxyethyl)thiazole <=> Thiamin monophosphate. 4-Amino-5-hydroxymethyl-2-methylpyrimidine diphosphate + 4-Methyl-5-(2-phosphooxyethyl)thiazole <=> Diphosphate + Thiamin monophosphate (R03223, EC 2.5.1.3). Catalysed by thiamine-phosphate pyrophosphorylase: thiE.

Reaction sequence 42 (genes listed for only part of it):
Step 1: L-Methionine <=> S-Adenosyl-L-methionine. Orthophosphate + Diphosphate + S-Adenosyl-L-methionine <=> ATP + L-Methionine + H2O (R00177, EC 2.5.1.6). Catalysed by S-adenosylmethionine synthetase: metK (R2D22_30770).
Step 2: S-Adenosyl-L-methionine <=> S-Adenosyl-L-homocysteine. Reaction R04858.
Step 3: S-Adenosyl-L-homocysteine <=> L-Homocysteine. S-Adenosyl-L-homocysteine + H2O <=> Adenosine + L-Homocysteine (R00192, EC 3.13.2.1). Catalysed by adenosylhomocysteinase: ahcY (R2D22_22725).
Step 4: L-Serine + L-Homocysteine <=> L-Cystathionine. Reaction R01290.

Reaction sequence 43 (genes listed for only part of it):
Step 1: Phosphoenolpyruvate <=> Oxaloacetate. Orthophosphate + Oxaloacetate <=> H2O + Phosphoenolpyruvate + CO2 (R00345, EC 4.1.1.31). Catalysed by phosphoenolpyruvate carboxylase: ppc (R2D22_22115).
Step 2: Oxaloacetate <=> (S)-Malate. Reaction R00343.
Step 3: (S)-Malate <=> Pyruvate + CO2. Reaction R00216.
Step 4: Pyruvate <=> Phosphoenolpyruvate. ATP + Pyruvate + Orthophosphate <=> AMP + Phosphoenolpyruvate + Diphosphate (R00206, EC 2.7.9.1). Catalysed by pyruvate, orthophosphate dikinase: ppdK (R2D22_25155).

Further reactions:
  Acetyl-[acyl-carrier protein] + Malonyl-[acyl-carrier protein] <=> Acetoacetyl-[acp]. Acetyl-[acyl-carrier protein] + Malonyl-[acyl-carrier protein] <=> Acetoacetyl-[acp] + CO2 + Acyl-carrier protein (R04355, EC 2.3.1.179). Catalysed by 3-oxoacyl-[acyl-carrier-protein] synthase II: fabF (R2D22_25475).
  Acetoacetyl-[acp] <=> (3R)-3-Hydroxybutanoyl-[acyl-carrier protein]. (3R)-3-Hydroxybutanoyl-[acyl-carrier protein] + NADP+ <=> Acetoacetyl-[acp] + NADPH + H+ (R04533, EC 1.1.1.100). Catalysed by 3-oxoacyl-[acyl-carrier protein] reductase: R2D22_15920, fabG (R2D22_28825).
  Butyryl-[acp] + Malonyl-[acyl-carrier protein] <=> 3-Oxohexanoyl-[acp]. Butyryl-[acp] + Malonyl-[acyl-carrier protein] <=> 3-Oxohexanoyl-[acp] + CO2 + Acyl-carrier protein (R04952, EC 2.3.1.179). Catalysed by 3-oxoacyl-[acyl-carrier-protein] synthase II: fabF.
  3-Oxohexanoyl-[acp] <=> (3R)-3-Hydroxyhexanoyl-[acyl-carrier protein]. (3R)-3-Hydroxyhexanoyl-[acyl-carrier protein] + NADP+ <=> 3-Oxohexanoyl-[acp] + NADPH + H+ (R04953, EC 1.1.1.100). Catalysed by 3-oxoacyl-[acyl-carrier protein] reductase: R2D22_15920, fabG.
  Hexanoyl-[acp] + Malonyl-[acyl-carrier protein] <=> 3-Oxooctanoyl-[acp]. Hexanoyl-[acp] + Malonyl-[acyl-carrier protein] <=> 3-Oxooctanoyl-[acp] + CO2 + Acyl-carrier protein (R04957, EC 2.3.1.179). Catalysed by 3-oxoacyl-[acyl-carrier-protein] synthase II: fabF.
  3-Oxooctanoyl-[acp] <=> (3R)-3-Hydroxyoctanoyl-[acyl-carrier protein]. (3R)-3-Hydroxyoctanoyl-[acyl-carrier protein] + NADP+ <=> 3-Oxooctanoyl-[acp] + NADPH + H+ (R04536, EC 1.1.1.100). Catalysed by 3-oxoacyl-[acyl-carrier protein] reductase: R2D22_15920, fabG.
  Octanoyl-[acp] + Malonyl-[acyl-carrier protein] <=> 3-Oxodecanoyl-[acp]. Octanoyl-[acp] + Malonyl-[acyl-carrier protein] <=> 3-Oxodecanoyl-[acp] + CO2 + Acyl-carrier protein (R04960, EC 2.3.1.179). Catalysed by 3-oxoacyl-[acyl-carrier-protein] synthase II: fabF.
  3-Oxodecanoyl-[acp] <=> (3R)-3-Hydroxydecanoyl-[acyl-carrier protein]. (3R)-3-Hydroxydecanoyl-[acyl-carrier protein] + NADP+ <=> 3-Oxodecanoyl-[acp] + NADPH (R04534, EC 1.1.1.100). Catalysed by 3-oxoacyl-[acyl-carrier protein] reductase: R2D22_15920, fabG.
  Decanoyl-[acp] + Malonyl-[acyl-carrier protein] <=> 3-Oxododecanoyl-[acp]. Decanoyl-[acp] + Malonyl-[acyl-carrier protein] <=> 3-Oxododecanoyl-[acp] + CO2 + Acyl-carrier protein (R04963, EC 2.3.1.179). Catalysed by 3-oxoacyl-[acyl-carrier-protein] synthase II: fabF.
  3-Oxododecanoyl-[acp] <=> (3R)-3-Hydroxydodecanoyl-[acyl-carrier protein]. (3R)-3-Hydroxydodecanoyl-[acyl-carrier protein] + NADP+ <=> 3-Oxododecanoyl-[acp] + NADPH + H+ (R04964, EC 1.1.1.100). Catalysed by 3-oxoacyl-[acyl-carrier protein] reductase: R2D22_15920, fabG.
  Dodecanoyl-[acyl-carrier protein] + Malonyl-[acyl-carrier protein] <=> 3-Oxotetradecanoyl-[acp]. Dodecanoyl-[acyl-carrier protein] + Malonyl-[acyl-carrier protein] <=> 3-Oxotetradecanoyl-[acp] + CO2 + Acyl-carrier protein (R04726, EC 2.3.1.179). Catalysed by 3-oxoacyl-[acyl-carrier-protein] synthase II: fabF.
  3-Oxotetradecanoyl-[acp] <=> (3R)-3-Hydroxytetradecanoyl-[acyl-carrier protein]. (3R)-3-Hydroxytetradecanoyl-[acyl-carrier protein] + NADP+ <=> 3-Oxotetradecanoyl-[acp] + NADPH + H+ (R04566, EC 1.1.1.100). Catalysed by 3-oxoacyl-[acyl-carrier protein] reductase: R2D22_15920, fabG.
  Tetradecanoyl-[acp] + Malonyl-[acyl-carrier protein] <=> 3-Oxohexadecanoyl-[acp]. Tetradecanoyl-[acp] + Malonyl-[acyl-carrier protein] <=> 3-Oxohexadecanoyl-[acp] + CO2 + Acyl-carrier protein (R04968, EC 2.3.1.179). Catalysed by 3-oxoacyl-[acyl-carrier-protein] synthase II: fabF.
  3-Oxohexadecanoyl-[acp] <=> (3R)-3-Hydroxypalmitoyl-[acyl-carrier protein]. (3R)-3-Hydroxypalmitoyl-[acyl-carrier protein] + NADP+ <=> 3-Oxohexadecanoyl-[acp] + NADPH + H+ (R04543, EC 1.1.1.100). Catalysed by 3-oxoacyl-[acyl-carrier protein] reductase: R2D22_15920, fabG.
  3-Oxopalmitoyl-CoA <=> Tetradecanoyl-CoA + Acetyl-CoA. Tetradecanoyl-CoA + Acetyl-CoA <=> CoA + 3-Oxopalmitoyl-CoA (R03991, EC 2.3.1.16). Catalysed by acetyl-CoA acyltransferase: R2D22_31445.
  3-Oxotetradecanoyl-CoA <=> Lauroyl-CoA + Acetyl-CoA. Lauroyl-CoA + Acetyl-CoA <=> CoA + 3-Oxotetradecanoyl-CoA (R03858, EC 2.3.1.16). Catalysed by acetyl-CoA acyltransferase: R2D22_31445.
  3-Oxododecanoyl-CoA <=> Decanoyl-CoA + Acetyl-CoA. Decanoyl-CoA + Acetyl-CoA <=> CoA + 3-Oxododecanoyl-CoA (R04742, EC 2.3.1.16). Catalysed by acetyl-CoA acyltransferase: R2D22_31445.
  3-Oxodecanoyl-CoA <=> Octanoyl-CoA + Acetyl-CoA. Octanoyl-CoA + Acetyl-CoA <=> CoA + 3-Oxodecanoyl-CoA (R03778, EC 2.3.1.16). Catalysed by acetyl-CoA acyltransferase: R2D22_31445.
  3-Oxooctanoyl-CoA <=> Hexanoyl-CoA + Acetyl-CoA. Hexanoyl-CoA + Acetyl-CoA <=> CoA + 3-Oxooctanoyl-CoA (R04747, EC 2.3.1.16). Catalysed by acetyl-CoA acyltransferase: R2D22_31445.
  3-Oxohexanoyl-CoA <=> Butanoyl-CoA + Acetyl-CoA. Acetyl-CoA + Butanoyl-CoA <=> CoA + 3-Oxohexanoyl-CoA (R01177, EC 2.3.1.16, 2.3.1.9). Catalysed by acetyl-CoA C-acetyltransferase: R2D22_34510; acetyl-CoA acyltransferase: R2D22_31445.
  Acetoacetyl-CoA <=> Acetyl-CoA. 2 Acetyl-CoA <=> CoA + Acetoacetyl-CoA (R00238, EC 2.3.1.16, 2.3.1.9). Catalysed by acetyl-CoA C-acetyltransferase: R2D22_34510; acetyl-CoA acyltransferase: R2D22_31445.
  (S)-Methylmalonyl-CoA <=> (R)-Methylmalonyl-CoA. (R)-Methylmalonyl-CoA <=> (S)-Methylmalonyl-CoA (R02765, EC 5.1.99.1). Catalysed by methylmalonyl-CoA/ethylmalonyl-CoA epimerase: mce (R2D22_11690).
  Long-chain trans-2-enoyl-[acyl-carrier protein] => Long-chain acyl-[acyl-carrier protein]. Long-chain acyl-[acyl-carrier protein] + NAD+ <=> Long-chain trans-2-enoyl-[acyl-carrier protein] + NADH + H+ (R13261, EC 1.3.1.118). Catalysed by meromycolic acid enoyl-[acyl-carrier protein] reductase: fabI (R2D22_28830).
  Very-long-chain trans-2-enoyl-[acyl-carrier protein] => Very-long-chain acyl-[acyl-carrier protein]. Very-long-chain acyl-[acyl-carrier protein] + NAD+ <=> Very-long-chain trans-2-enoyl-[acyl-carrier protein] + NADH + H+ (R13265, EC 1.3.1.118). Catalysed by meromycolic acid enoyl-[acyl-carrier protein] reductase: fabI.
  Ultra-long-chain mono-unsaturated trans-2-enoyl-[acyl-carrier protein] <=> Ultra-long-chain mono-unsaturated acyl-[acyl-carrier protein]. Ultra-long-chain mono-unsaturated acyl-[acyl-carrier protein] + NAD+ <=> Ultra-long-chain mono-unsaturated trans-2-enoyl-[acyl-carrier protein] + NADH + H+ (R13269, EC 1.3.1.118). Catalysed by meromycolic acid enoyl-[acyl-carrier protein] reductase: fabI.
  Ultra-long-chain di-unsaturated trans-2-enoyl-[acyl-carrier protein] <=> Ultra-long-chain di-unsaturated acyl-[acyl-carrier protein]. Ultra-long-chain di-unsaturated acyl-[acyl-carrier protein] + NAD+ <=> Ultra-long-chain di-unsaturated trans-2-enoyl-[acyl-carrier protein] + NADH + H+ (R13273, EC 1.3.1.118). Catalysed by meromycolic acid enoyl-[acyl-carrier protein] reductase: fabI.
  4-Hydroxy-2-oxopentanoate <=> Pyruvate + Acetaldehyde. Acetaldehyde + Pyruvate <=> 4-Hydroxy-2-oxopentanoate (R00750, EC 4.1.3.39). Catalysed by 4-hydroxy 2-oxovalerate aldolase: dmpG (R2D22_27785).
  3-Oxo-OPC8-CoA <=> OPC6-CoA. OPC6-CoA + Acetyl-CoA <=> CoA + 3-Oxo-OPC8-CoA (R07891, EC 2.3.1.16). Catalysed by acetyl-CoA acyltransferase: R2D22_31445.
  3-Oxo-OPC6-CoA <=> OPC4-CoA. OPC4-CoA + Acetyl-CoA <=> CoA + 3-Oxo-OPC6-CoA (R07895, EC 2.3.1.16). Catalysed by acetyl-CoA acyltransferase: R2D22_31445.
  3-Oxo-OPC4-CoA <=> (+)-7-Isojasmonic acid CoA. (+)-7-Isojasmonic acid CoA + Acetyl-CoA <=> CoA + 3-Oxo-OPC4-CoA (R07899, EC 2.3.1.16). Catalysed by acetyl-CoA acyltransferase: R2D22_31445.
  (2S)-Ethylmalonyl-CoA <=> (2R)-Ethylmalonyl-CoA (R09979, EC 5.1.99.1). Catalysed by methylmalonyl-CoA/ethylmalonyl-CoA epimerase: mce.
  2-Oxoglutarate <=> L-Glutamate. L-Glutamate + NADP+ + H2O <=> 2-Oxoglutarate + Ammonia + NADPH + H+ (R00248, EC 1.4.1.13). Catalysed by glutamate synthase (NADPH) large chain: gltB (R2D22_27590).
  D-Fructose 1,6-bisphosphate <=> D-Fructose 6-phosphate. D-Fructose 1,6-bisphosphate + H2O <=> D-Fructose 6-phosphate + Orthophosphate (R00762, EC 3.1.3.11). Catalysed by fructose-1,6-bisphosphatase II: glpX (R2D22_13235).
  GTP <=> Formamidopyrimidine nucleoside triphosphate. GTP + H2O <=> Formamidopyrimidine nucleoside triphosphate (R00428, EC 3.5.4.16). Catalysed by GTP cyclohydrolase IA: folE (R2D22_16635).
  Formamidopyrimidine nucleoside triphosphate <=> 2,5-Diaminopyrimidine nucleoside triphosphate. Formamidopyrimidine nucleoside triphosphate + H2O <=> 2,5-Diaminopyrimidine nucleoside triphosphate + Formate (R05046, EC 3.5.4.16). Catalysed by GTP cyclohydrolase IA: folE.
  2,5-Diaminopyrimidine nucleoside triphosphate <=> 2,5-Diamino-6-(5'-triphosphoryl-3',4'-trihydroxy-2'-oxopentyl)-amino-4-oxopyrimidine (R05048, EC 3.5.4.16). Catalysed by GTP cyclohydrolase IA: folE.
  2,5-Diamino-6-(5'-triphosphoryl-3',4'-trihydroxy-2'-oxopentyl)-amino-4-oxopyrimidine <=> 7,8-Dihydroneopterin 3'-triphosphate. 7,8-Dihydroneopterin 3'-triphosphate + H2O <=> 2,5-Diamino-6-(5'-triphosphoryl-3',4'-trihydroxy-2'-oxopentyl)-amino-4-oxopyrimidine (R04639, EC 3.5.4.16). Catalysed by GTP cyclohydrolase IA: folE.
  7,8-Dihydroneopterin <=> 6-(Hydroxymethyl)-7,8-dihydropterin. 7,8-Dihydroneopterin <=> Glycolaldehyde + 6-(Hydroxymethyl)-7,8-dihydropterin (R03504, EC 4.1.2.25). Catalysed by 7,8-dihydroneopterin aldolase/epimerase/oxygenase: folB (R2D22_16615).
  6-(Hydroxymethyl)-7,8-dihydropterin <=> 6-Hydroxymethyl-7,8-dihydropterin diphosphate. ATP + 6-(Hydroxymethyl)-7,8-dihydropterin <=> AMP + 6-Hydroxymethyl-7,8-dihydropterin diphosphate (R03503, EC 2.7.6.3). Catalysed by 2-amino-4-hydroxy-6-hydroxymethyldihydropteridine diphosphokinase: folK (R2D22_16620).
  6-(Hydroxymethyl)-7,8-dihydropterin <=> Dihydropteroate. 6-(Hydroxymethyl)-7,8-dihydropterin + 4-Aminobenzoate <=> Dihydropteroate + H2O (R03066, EC 2.5.1.15). Catalysed by dihydropteroate synthase: folP (R2D22_16605).
  6-Hydroxymethyl-7,8-dihydropterin diphosphate <=> Dihydropteroate. 6-Hydroxymethyl-7,8-dihydropterin diphosphate + 4-Aminobenzoate <=> Diphosphate + Dihydropteroate (R03067, EC 2.5.1.15). Catalysed by dihydropteroate synthase: folP.
  Cobalt-precorrin 4 <=> Cobalt-precorrin 5A. Cobalt-precorrin 4 + S-Adenosyl-L-methionine <=> Cobalt-precorrin 5A + S-Adenosyl-L-homocysteine (R05810, EC 2.1.1.271). Catalysed by precorrin-4/cobalt-precorrin-4 C11-methyltransferase: cobM (R2D22_17775).
  Cobalt-dihydro-precorrin 6 <=> Cobalt-precorrin 7. Cobalt-dihydro-precorrin 6 + S-Adenosyl-L-methionine <=> Cobalt-precorrin 7 + S-Adenosyl-L-homocysteine + CO2 (R07774, EC 2.1.1.196). Catalysed by precorrin-6B C5,15-methyltransferase / cobalt-precorrin-6B C5,C15-methyltransferase: cbiE (R2D22_17780), cbiE (R2D22_30320).
  Cobalt-precorrin 7 <=> Cobalt-precorrin 8. Cobalt-precorrin 7 + S-Adenosyl-L-methionine <=> Cobalt-precorrin 8 + S-Adenosyl-L-homocysteine (R07775, EC 2.1.1.289). Catalysed by precorrin-6B C5,15-methyltransferase / cobalt-precorrin-6B C5,C15-methyltransferase: cbiE.
  Cobyrinate <=> Cob(II)yrinate a,c diamide. Cobyrinate + 2 L-Glutamine + 2 ATP + 2 H2O <=> Cob(II)yrinate a,c diamide + 2 L-Glutamate + 2 ADP + 2 Orthophosphate (R05815, EC 6.3.5.11). Catalysed by cobyrinic acid a,c-diamide synthase: R2D22_28600.
  5-Methylphenazine-1-carboxylate <=> Pyocyanine. 5-Methylphenazine-1-carboxylate + NADH + Oxygen <=> Pyocyanine + NAD+ + CO2 + H2O (R11346, EC 1.14.13.218). Catalysed by 5-methylphenazine-1-carboxylate 1-monooxygenase: R2D22_09330.
  5-Aminopentanamide <=> 5-Aminopentanoate. 5-Aminopentanamide + H2O <=> 5-Aminopentanoate + Ammonia (R02273, EC 3.5.1.30). Catalysed by 5-aminopentanamidase: R2D22_30840.
  5-Aminopentanoate <=> 5-Oxopentanoate. 5-Aminopentanoate + 2-Oxoglutarate <=> 5-Oxopentanoate + L-Glutamate (R02274, EC 2.6.1.48). Catalysed by 4-aminobutyrate aminotransferase / (S)-3-amino-2-methylpropionate transaminase / 5-aminovalerate transaminase: gabT (R2D22_10410).
  (S)-2-Hydroxyglutarate <=> 2-Oxoglutarate. (S)-2-Hydroxyglutarate + Quinone <=> 2-Oxoglutarate + Hydroquinone (R12217, EC 1.1.5.13). Catalysed by (S)-2-hydroxyglutarate dehydrogenase: lhgO (R2D22_19645).
  Precorrin 4 <=> Precorrin 5. S-Adenosyl-L-methionine + Precorrin 4 <=> S-Adenosyl-L-homocysteine + Precorrin 5 (R05181, EC 2.1.1.133). Catalysed by precorrin-4/cobalt-precorrin-4 C11-methyltransferase: cobM.
  Precorrin 6Y <=> Precorrin 8X. 2 S-Adenosyl-L-methionine + Precorrin 6Y <=> 2 S-Adenosyl-L-homocysteine + Precorrin 8X + CO2 (R05149, EC 2.1.1.132). Catalysed by precorrin-6B C5,15-methyltransferase / cobalt-precorrin-6B C5,C15-methyltransferase: cbiE.
  Hydrogenobyrinate <=> Hydrogenobyrinate a,c diamide. Hydrogenobyrinate + 2 L-Glutamine + 2 ATP + 2 H2O <=> Hydrogenobyrinate a,c diamide + 2 Orthophosphate + 2 L-Glutamate + 2 ADP (R05224, EC 6.3.5.9). Catalysed by cobyrinic acid a,c-diamide synthase: R2D22_28600.
  Hydrogenobyrinate a,c diamide <=> Cob(II)yrinate a,c diamide. Hydrogenobyrinate a,c diamide + Cobalt ion + ATP + H2O <=> Cob(II)yrinate a,c diamide + Orthophosphate + ADP + H+ (R05227, EC 6.6.1.2). Catalysed by cobaltochelatase CobN: cobN (R2D22_17730).
  Glycine <=> L-Serine. 5,10-Methylenetetrahydrofolate + Glycine + H2O <=> Tetrahydrofolate + L-Serine (R00945, EC 2.1.2.1). Catalysed by glycine hydroxymethyltransferase: glyA (R2D22_11335), glyA (R2D22_11870), glyA (R2D22_14595).
  alpha-D-Glucose 6-phosphate <=> beta-D-Glucose 6-phosphate (R02739, EC 5.3.1.9). Catalysed by glucose-6-phosphate isomerase: pgi.
  2-Phosphoglycolate <=> Glycolate. 2-Phosphoglycolate + H2O <=> Glycolate + Orthophosphate (R01334, EC 3.1.3.18). Catalysed by phosphoglycolate phosphatase: R2D22_20665.
  Glycolate + Oxygen <=> Glyoxylate + Hydrogen peroxide (R00475, EC 1.1.3.15). Catalysed by glycolate dehydrogenase FAD-linked subunit: R2D22_23140.
  Malonyl-[acp] methyl ester <=> 3-Ketoglutaryl-[acp] methyl ester. Malonyl-[acp] methyl ester + Malonyl-[acyl-carrier protein] <=> 3-Ketoglutaryl-[acp] methyl ester + CO2 + Acyl-carrier protein (R10115, EC 2.3.1.179). Catalysed by 3-oxoacyl-[acyl-carrier-protein] synthase II: fabF.
  3-Ketoglutaryl-[acp] methyl ester <=> 3-Hydroxyglutaryl-[acp] methyl ester. 3-Ketoglutaryl-[acp] methyl ester + NADPH + H+ <=> 3-Hydroxyglutaryl-[acp] methyl ester + NADP+ (R10116, EC 1.1.1.100). Catalysed by 3-oxoacyl-[acyl-carrier protein] reductase: R2D22_15920, fabG.
  Glutaryl-[acp] methyl ester <=> 3-Ketopimeloyl-[acp] methyl ester. Glutaryl-[acp] methyl ester + Malonyl-[acyl-carrier protein] <=> 3-Ketopimeloyl-[acp] methyl ester + CO2 + Acyl-carrier protein (R10119, EC 2.3.1.179). Catalysed by 3-oxoacyl-[acyl-carrier-protein] synthase II: fabF.
  3-Ketopimeloyl-[acp] methyl ester <=> 3-Hydroxypimeloyl-[acp] methyl ester. 3-Ketopimeloyl-[acp] methyl ester + NADPH + H+ <=> 3-Hydroxypimeloyl-[acp] methyl ester + NADP+ (R10120, EC 1.1.1.100). Catalysed by 3-oxoacyl-[acyl-carrier protein] reductase: R2D22_15920, fabG.
  GTP <=> 2,5-Diamino-6-(5-phospho-D-ribosylamino)pyrimidin-4(3H)-one. GTP + 4 H2O <=> Formate + 2,5-Diamino-6-(5-phospho-D-ribosylamino)pyrimidin-4(3H)-one + 2 Orthophosphate (R00425, EC 3.5.4.25). Catalysed by 3,4-dihydroxy 2-butanone 4-phosphate synthase / GTP cyclohydrolase II: R2D22_30895.
  2,5-Diamino-6-(5-phospho-D-ribosylamino)pyrimidin-4(3H)-one <=> 5-Amino-6-(5'-phosphoribosylamino)uracil. 2,5-Diamino-6-(5-phospho-D-ribosylamino)pyrimidin-4(3H)-one + H2O <=> 5-Amino-6-(5'-phosphoribosylamino)uracil + Ammonia (R03459, EC 3.5.4.26). Catalysed by diaminohydroxyphosphoribosylaminopyrimidine deaminase / 5-amino-6-(5-phosphoribosylamino)uracil reductase: ribD (R2D22_30880).
  5-Amino-6-(5'-phosphoribosylamino)uracil <=> 5-Amino-6-(5'-phospho-D-ribitylamino)uracil. 5-Amino-6-(5'-phospho-D-ribitylamino)uracil + NADP+ <=> 5-Amino-6-(5'-phosphoribosylamino)uracil + NADPH + H+ (R03458, EC 1.1.1.193). Catalysed by diaminohydroxyphosphoribosylaminopyrimidine deaminase / 5-amino-6-(5-phosphoribosylamino)uracil reductase: ribD.

This pathway is Metabolic pathways - Streptomyces solicathayae.
KEGG pathway ssli01100
